Tricarboxylic acid cycle and glyoxylate/dicarboxylate metabolism in Homo sapiens
Subsystem of Imatm1 (ssbio/Alveolar-Macrophage), a genome-scale metabolic model of Homo sapiens. It holds 16 reactions and 29 genes.

1. Isocitrate:NADP+ oxidoreductase (decarboxylating), EC 1.1.1.42
   isocitrate + NADP+ <=> AKG + CO2 + NADPH  (cytosol)
   Genes: IDH1
   Evidence: PMID 10521434, 15173171

2. (S)-malate:NAD+ oxidoreductase, EC 1.1.1.37
   H+ + NADH + OAA <=> malate + NAD+  (cytosol)
   Genes: MDH1 or MDH1B
   Evidence: PMID 6625603, 7305925

3. (S)-malate hydro-lyase (fumarate-forming), EC 4.2.1.2
   fumarate + H2O <=> malate  (cytosol)
   Genes: FH
   Evidence: PMID 7287666

4. (S)-malate:NAD+ oxidoreductase, EC 1.1.1.37
   H+ + NADH + OAA <=> malate + NAD+  (mitochondria)
   Genes: MDH2
   Evidence: PMID 6625603, 7305925

5. (S)-malate hydro-lyase (fumarate-forming), EC 4.2.1.2
   fumarate + H2O <=> malate  (mitochondria)
   Genes: FH
   Evidence: PMID 7287666

6. isocitrate hydro-lyase (cis-aconitate-forming), EC 4.2.1.3
   cis-aconitate + H2O <=> isocitrate  (mitochondria)
   Genes: ACO2
   Evidence: PMID 15263083, 16511074

7. isocitrate:NAD+ oxidoreductase (decarboxylating), EC 1.1.1.41
   isocitrate + NAD+ => AKG + CO2 + NADH  (mitochondria)
   Genes: IDH3G and IDH3B and IDH3A

8. Isocitrate:NADP+ oxidoreductase (decarboxylating), EC 1.1.1.42
   isocitrate + NADP+ <=> AKG + CO2 + NADPH  (mitochondria)
   Genes: IDH2

9. MAR08772, EC 2.7.1.3
   ATP + D-xylulose => ADP + D-xylulose-1-phosphate + H+  (cytosol)
   Genes: KHK

10. L-xylulose 1-phosphate glycolaldehyde-lyase (glycerone-phosphate-forming), EC 4.1.2.13
   D-xylulose-1-phosphate <=> DHAP + glycolaldehyde  (cytosol)
   Genes: ALDOC or ALDOB or ALDOA

11. glycolaldehyde:NAD+ oxidoreductase, EC 1.2.1.4, 1.2.1.5
   glycolaldehyde + H2O + NAD+ => glycolate + 2 H+ + NADH  (cytosol)
   Genes: ALDH3B1 or ALDH3A2 or ALDH3A1 or ALDH3B2 or ALDH9A1 or ALDH7A1 or ALDH1A3

12. hydroxypyruvate carboxy-lyase (glycolaldehyde-forming)
   H+ + hydroxypyruvate => CO2 + glycolaldehyde  (mitochondria)

13. glycolaldehyde:NAD+ oxidoreductase, EC 1.2.1.3
   glycolaldehyde + H2O + NAD+ => glycolate + 2 H+ + NADH  (mitochondria)
   Genes: ALDH3A2 or ALDH2 or ALDH1B1 or ALDH9A1 or ALDH7A1

14. MAR08780, EC 1.1.1.27
   glyoxalate + H2O + NAD+ => 2 H+ + NADH + oxalate  (cytosol)
   Genes: LDHB or LDHC or LDHAL6A or LDHD or LDHAL6B

15. Hydroxypyruvate Reductase (NADH), EC 1.1.1.27
   3 H+ + 2 hydroxypyruvate + NADH => NAD+ + 2 (S)-Glycerate  (cytosol)
   Genes: LDHB or LDHA or LDHC or LDHAL6A or LDHD or LDHAL6B
   Evidence: PMID 14635115, 5635456

16. Malate Dehydrogenase, Peroxisomal
   NAD+ + malate <=> H+ + NADH + OAA  (peroxisome)
   Evidence: PMID 17173541